reduced_model_S11 (LewisLabUCSD/iCHO3K): CHONDROITIN SYNTHESIS
Organism: an organism or community that the file does not name
44 reactions and 40 genes.

1. UDP-D-galactose:D-xylose galactosyltransferase, Golgi apparatus
   udpgalactose + xyl-l-ser (protein) => proton + udp c9h11n2o12p2 + gal-xyl-l-ser (protein)  (Golgi apparatus)
   Genes: B4galt7

2. UDP-D-galactose:galactosylxylose galactosyltransferase, Golgi apparatus, EC 2.4.1.134
   udpgalactose + gal-xyl-l-ser (protein) => proton + udp c9h11n2o12p2 + (gal)2-xyl-l-ser (protein)  (Golgi apparatus)
   Genes: B3galt6

3. UDP-D-glucuronate:galactosylgalactosylxylose glucuronosyltransferase, Golgi apparatus
   udp-d-glucuronate + (gal)2-xyl-l-ser (protein) => proton + udp c9h11n2o12p2 + chondroitin sulfate/heparan sulfate linkage region (glca-(gal)2-xyl-l-ser (protein))  (Golgi apparatus)
   Genes: B3gat1 or B3gat3 or B3gat2

4. UDPGal-chondroitin acetylgalactosaminyltransferase I, Golgi
   udp-n-acetyl-d-galactosamine + chondroitin sulfate/heparan sulfate linkage region (glca-(gal)2-xyl-l-ser (protein)) => proton + udp c9h11n2o12p2 + chondroitin sulfate precursor (galnac-glca-(gal)2-xyl-l-ser (protein))  (Golgi apparatus)
   Genes: Csgalnact1 or Csgalnact2

5. chondroitin 4-sulfotransferase, Golgi apparatus
   2 3'-phosphoadenosine 5'-phosphosulfate; (2r,3s,4r,5r)-5-(6-amino-9h-purin-9-yl)-4-hydroxy-2-({[(sulfonatooxy)phosphinato]oxy}methyl)oxolan-3-yl phosphate + chondroitin sulfate precursor (galnac-glca-(gal)2-xyl-l-ser (protein)) => 2 proton + 2 adenosine 3',5'-bismonophosphate + chondroitin sulfate a (galnac4s-glca), b (idoa2s-galnac4s), and e (galnac4,6dis-glca), precursor 1  (Golgi apparatus)
   Genes: Chst12 or Chst14 or Chst13 or Chst11

6. chondroitin glucuronyltransferase II, Golgi apparatus
   udp-d-glucuronate + chondroitin sulfate a (galnac4s-glca), b (idoa2s-galnac4s), and e (galnac4,6dis-glca), precursor 1 => proton + udp c9h11n2o12p2 + chondroitin sulfate a (galnac4s-glca) and b (idoa2s-galnac4s), precursor 2  (Golgi apparatus)
   Genes: (Chsy1 and Chpf) or (Chsy3 and Chpf) or (Chsy1 and Chpf2) or (Chsy3 and Chpf2)

7. uridine diphosphoacetylgalactosamine-chondroitin acetylgalactosaminyltransferase II, Golgi
   udp-n-acetyl-d-glucosamine + chondroitin sulfate a (galnac4s-glca) and b (idoa2s-galnac4s), precursor 2 => proton + udp c9h11n2o12p2 + chondroitin sulfate a (galnac4s-glca) and b (idoa2s-galnac4s), precursor 3  (Golgi apparatus)
   Genes: (Chsy1 and Chpf) or (Chsy3 and Chpf) or Csgalnact2 or Csgalnact1

8. chondroitin-glucuronate 5-epimerase
   chondroitin sulfate a (galnac4s-glca) and b (idoa2s-galnac4s), precursor 3 => chondroitin sulfate b (idoa2s-galnac4s), precursor 4  (Golgi apparatus)
   Genes: Dse

9. chondroitin 4-sulfotransferase, Golgi apparatus
   3'-phosphoadenosine 5'-phosphosulfate; (2r,3s,4r,5r)-5-(6-amino-9h-purin-9-yl)-4-hydroxy-2-({[(sulfonatooxy)phosphinato]oxy}methyl)oxolan-3-yl phosphate + chondroitin sulfate b (idoa2s-galnac4s), precursor 4 => proton + adenosine 3',5'-bismonophosphate + chondroitin sulfate b (idoa2s-galnac4s), precursor 5  (Golgi apparatus)
   Genes: Chst12 or Chst14 or Chst13 or Chst11

10. uronyl 2-sulfotransferase, Golgi
   3'-phosphoadenosine 5'-phosphosulfate; (2r,3s,4r,5r)-5-(6-amino-9h-purin-9-yl)-4-hydroxy-2-({[(sulfonatooxy)phosphinato]oxy}methyl)oxolan-3-yl phosphate + chondroitin sulfate b (idoa2s-galnac4s), precursor 5 => proton + adenosine 3',5'-bismonophosphate + chondroitin sulfate b / dermatan sulfate (idoa2s-galnac4s) proteoglycan  (Golgi apparatus)
   Genes: Ust

11. chondroitin 4-sulfotransferase, Golgi apparatus
   3'-phosphoadenosine 5'-phosphosulfate; (2r,3s,4r,5r)-5-(6-amino-9h-purin-9-yl)-4-hydroxy-2-({[(sulfonatooxy)phosphinato]oxy}methyl)oxolan-3-yl phosphate + chondroitin sulfate a (galnac4s-glca) and b (idoa2s-galnac4s), precursor 3 => proton + adenosine 3',5'-bismonophosphate + chondroitin sulfate a (galnac4s-glca) proteoglycan  (Golgi apparatus)
   Genes: Chst12 or Chst14 or Chst13 or Chst11

12. chondroitin 6-sulfotransferase, Golgi apparatus
   2 3'-phosphoadenosine 5'-phosphosulfate; (2r,3s,4r,5r)-5-(6-amino-9h-purin-9-yl)-4-hydroxy-2-({[(sulfonatooxy)phosphinato]oxy}methyl)oxolan-3-yl phosphate + chondroitin sulfate a (galnac4s-glca), b (idoa2s-galnac4s), and e (galnac4,6dis-glca), precursor 1 => 2 proton + 2 adenosine 3',5'-bismonophosphate + chondroitin sulfate e (galnac4,6dis-glca), precursor 2  (Golgi apparatus)
   Genes: Chst7

13. chondroitin glucuronyltransferase II, Golgi apparatus
   udp-d-glucuronate + chondroitin sulfate e (galnac4,6dis-glca), precursor 2 => proton + udp c9h11n2o12p2 + chondroitin sulfate e (galnac4,6dis-glca), precursor 3  (Golgi apparatus)
   Genes: (Chsy1 and Chpf) or (Chsy3 and Chpf) or (Chsy1 and Chpf2) or (Chsy3 and Chpf2)

14. uridine diphosphoacetylgalactosamine-chondroitin acetylgalactosaminyltransferase II, Golgi
   udp-n-acetyl-d-glucosamine + chondroitin sulfate e (galnac4,6dis-glca), precursor 3 => proton + udp c9h11n2o12p2 + chondroitin sulfate e (galnac4,6dis-glca), precursor 4  (Golgi apparatus)
   Genes: (Chsy1 and Chpf) or (Chsy3 and Chpf) or Csgalnact2 or Csgalnact1

15. chondroitin 4-sulfotransferase, Golgi apparatus
   3'-phosphoadenosine 5'-phosphosulfate; (2r,3s,4r,5r)-5-(6-amino-9h-purin-9-yl)-4-hydroxy-2-({[(sulfonatooxy)phosphinato]oxy}methyl)oxolan-3-yl phosphate + chondroitin sulfate e (galnac4,6dis-glca), precursor 4 => proton + adenosine 3',5'-bismonophosphate + chondroitin sulfate e (galnac4,6dis-glca), precursor 5a  (Golgi apparatus)
   Genes: Chst12 or Chst14 or Chst13 or Chst11

16. chondroitin 6-sulfotransferase, Golgi apparatus
   3'-phosphoadenosine 5'-phosphosulfate; (2r,3s,4r,5r)-5-(6-amino-9h-purin-9-yl)-4-hydroxy-2-({[(sulfonatooxy)phosphinato]oxy}methyl)oxolan-3-yl phosphate + chondroitin sulfate e (galnac4,6dis-glca), precursor 5a => proton + adenosine 3',5'-bismonophosphate + chondroitin sulfate e (galnac4,6dis-glca) proteoglycan  (Golgi apparatus)
   Genes: Chst7

17. chondroitin 6-sulfotransferase, Golgi apparatus
   3'-phosphoadenosine 5'-phosphosulfate; (2r,3s,4r,5r)-5-(6-amino-9h-purin-9-yl)-4-hydroxy-2-({[(sulfonatooxy)phosphinato]oxy}methyl)oxolan-3-yl phosphate + chondroitin sulfate e (galnac4,6dis-glca), precursor 4 => proton + adenosine 3',5'-bismonophosphate + chondroitin sulfate e (galnac4,6dis-glca), precursor 5b  (Golgi apparatus)
   Genes: Hs6st3 or Hs6st1 or Hs6st2

18. chondroitin 4-sulfotransferase, Golgi apparatus
   3'-phosphoadenosine 5'-phosphosulfate; (2r,3s,4r,5r)-5-(6-amino-9h-purin-9-yl)-4-hydroxy-2-({[(sulfonatooxy)phosphinato]oxy}methyl)oxolan-3-yl phosphate + chondroitin sulfate e (galnac4,6dis-glca), precursor 5b => proton + adenosine 3',5'-bismonophosphate + chondroitin sulfate e (galnac4,6dis-glca) proteoglycan  (Golgi apparatus)

19. chondroitin 6-sulfotransferase, Golgi apparatus
   2 3'-phosphoadenosine 5'-phosphosulfate; (2r,3s,4r,5r)-5-(6-amino-9h-purin-9-yl)-4-hydroxy-2-({[(sulfonatooxy)phosphinato]oxy}methyl)oxolan-3-yl phosphate + chondroitin sulfate precursor (galnac-glca-(gal)2-xyl-l-ser (protein)) => 2 proton + 2 adenosine 3',5'-bismonophosphate + chondroitin sulfate c (galnac6s-glca) and d (glcnac6s-glca2s), precursor 1  (Golgi apparatus)
   Genes: Hs6st3 or Hs6st1 or Hs6st2

20. chondroitin glucuronyltransferase II, Golgi apparatus
   udp-d-glucuronate + chondroitin sulfate c (galnac6s-glca) and d (glcnac6s-glca2s), precursor 1 => proton + udp c9h11n2o12p2 + chondroitin sulfate c (galnac6s-glca), precursor 2  (Golgi apparatus)
   Genes: (Chsy1 and Chpf) or (Chsy3 and Chpf) or (Chsy1 and Chpf2) or (Chsy3 and Chpf2)

21. uridine diphosphoacetylgalactosamine-chondroitin acetylgalactosaminyltransferase II, Golgi
   udp-n-acetyl-d-glucosamine + chondroitin sulfate c (galnac6s-glca), precursor 2 => proton + udp c9h11n2o12p2 + chondroitin sulfate c (galnac6s-glca), precursor 3  (Golgi apparatus)
   Genes: (Chsy1 and Chpf) or (Chsy3 and Chpf) or Csgalnact2 or Csgalnact1

22. chondroitin 6-sulfotransferase, Golgi apparatus
   3'-phosphoadenosine 5'-phosphosulfate; (2r,3s,4r,5r)-5-(6-amino-9h-purin-9-yl)-4-hydroxy-2-({[(sulfonatooxy)phosphinato]oxy}methyl)oxolan-3-yl phosphate + chondroitin sulfate c (galnac6s-glca), precursor 3 => proton + adenosine 3',5'-bismonophosphate + chondroitin sulfate c (galnac6s-glca) proteoglycan  (Golgi apparatus)
   Genes: Hs6st3 or Hs6st1 or Hs6st2

23. chondroitin 2-sulfotransferase, Golgi
   3'-phosphoadenosine 5'-phosphosulfate; (2r,3s,4r,5r)-5-(6-amino-9h-purin-9-yl)-4-hydroxy-2-({[(sulfonatooxy)phosphinato]oxy}methyl)oxolan-3-yl phosphate + chondroitin sulfate c (galnac6s-glca) and d (glcnac6s-glca2s), precursor 1 => proton + adenosine 3',5'-bismonophosphate + chondroitin sulfate d (glcnac6s-glca2s) precursor 2  (Golgi apparatus)
   Genes: Ust

24. chondroitin glucuronyltransferase II, Golgi apparatus
   udp-d-glucuronate + chondroitin sulfate d (glcnac6s-glca2s) precursor 2 => proton + udp c9h11n2o12p2 + chondroitin sulfate d (glcnac6s-glca2s), precursor 3  (Golgi apparatus)
   Genes: (Chsy1 and Chpf) or (Chsy3 and Chpf) or (Chsy1 and Chpf2) or (Chsy3 and Chpf2)

25. uridine diphosphoacetylgalactosamine-chondroitin acetylgalactosaminyltransferase II, Golgi
   udp-n-acetyl-d-glucosamine + chondroitin sulfate d (glcnac6s-glca2s), precursor 3 => proton + udp c9h11n2o12p2 + chondroitin sulfate d (glcnac6s-glca2s), precursor 4  (Golgi apparatus)
   Genes: (Chsy1 and Chpf) or (Chsy3 and Chpf) or Csgalnact2 or Csgalnact1

26. chondroitin 6-sulfotransferase, Golgi apparatus
   3'-phosphoadenosine 5'-phosphosulfate; (2r,3s,4r,5r)-5-(6-amino-9h-purin-9-yl)-4-hydroxy-2-({[(sulfonatooxy)phosphinato]oxy}methyl)oxolan-3-yl phosphate + chondroitin sulfate d (glcnac6s-glca2s), precursor 4 => proton + adenosine 3',5'-bismonophosphate + chondroitin sulfate d (glcnac6s-glca2s), precursor 5  (Golgi apparatus)
   Genes: Hs6st3 or Hs6st1 or Hs6st2

27. chondroitin 2-sulfotransferase, Golgi
   3'-phosphoadenosine 5'-phosphosulfate; (2r,3s,4r,5r)-5-(6-amino-9h-purin-9-yl)-4-hydroxy-2-({[(sulfonatooxy)phosphinato]oxy}methyl)oxolan-3-yl phosphate + chondroitin sulfate d (glcnac6s-glca2s), precursor 5 => proton + adenosine 3',5'-bismonophosphate + chondroitin sulfate d (glcnac6s-glca2s) proteoglycan  (Golgi apparatus)
   Genes: Ust

28. alpha-N-acetylglucosaminyltransferase I, Golgi apparatus
   udp-n-acetyl-d-glucosamine + chondroitin sulfate/heparan sulfate linkage region (glca-(gal)2-xyl-l-ser (protein)) => proton + udp c9h11n2o12p2 + heparan sulfate, precursor 1  (Golgi apparatus)
   Genes: Extl3 or Extl2

29. heparan glucuronyltransferase II
   udp-d-glucuronate + heparan sulfate, precursor 1 => proton + udp c9h11n2o12p2 + heparan sulfate, precursor 2  (Golgi apparatus)
   Genes: Ext1 and Ext2

30. Alpha-N-acetylglucosaminyltransferase II
   udp-n-acetyl-d-glucosamine + heparan sulfate, precursor 2 => proton + udp c9h11n2o12p2 + heparan sulfate, precursor 3  (Golgi apparatus)
   Genes: (Extl3 or Extl1 or Ext1) and Ext2

31. heparan glucuronyltransferase II
   udp-d-glucuronate + heparan sulfate, precursor 3 => proton + udp c9h11n2o12p2 + heparan sulfate, precursor 4  (Golgi apparatus)
   Genes: Ext1 and Ext2

32. alpha-N-acetylglucosaminyltransferase II
   udp-n-acetyl-d-glucosamine + heparan sulfate, precursor 4 => proton + udp c9h11n2o12p2 + heparan sulfate, precursor 5  (Golgi apparatus)
   Genes: (Extl3 or Extl1 or Ext1) and Ext2

33. heparan glucuronyltransferase II
   udp-d-glucuronate + heparan sulfate, precursor 5 => proton + udp c9h11n2o12p2 + heparan sulfate, precursor 6  (Golgi apparatus)
   Genes: Ext1 and Ext2

34. alpha-N-acetylglucosaminyltransferase II
   udp-n-acetyl-d-glucosamine + heparan sulfate, precursor 6 => proton + udp c9h11n2o12p2 + heparan sulfate, precursor 7  (Golgi apparatus)
   Genes: (Extl3 or Extl1 or Ext1) and Ext2

35. heparan glucuronyltransferase II
   udp-d-glucuronate + heparan sulfate, precursor 7 => proton + udp c9h11n2o12p2 + heparan sulfate, precursor 8  (Golgi apparatus)
   Genes: Ext1 and Ext2

36. alpha-N-acetylglucosaminyltransferase II
   udp-n-acetyl-d-glucosamine + heparan sulfate, precursor 8 => proton + udp c9h11n2o12p2 + heparan sulfate, precursor 9  (Golgi apparatus)
   Genes: (Extl3 or Extl1 or Ext1) and Ext2

37. GlcNAc N-deacetylase / N-sulfotransferase
   4 h2o + 4 3'-phosphoadenosine 5'-phosphosulfate; (2r,3s,4r,5r)-5-(6-amino-9h-purin-9-yl)-4-hydroxy-2-({[(sulfonatooxy)phosphinato]oxy}methyl)oxolan-3-yl phosphate + heparan sulfate, precursor 9 => 4 proton + 4 adenosine 3',5'-bismonophosphate + 4 acetate + heparan sulfate, precursor 10  (Golgi apparatus)
   Genes: LOC100758983 or LOC100762108 or Ndst1 or Ndst2

38. heparosan-N-sulfate-glucuronate 5-epimerase
   heparan sulfate, precursor 10 => heparan sulfate, precursor 11  (Golgi apparatus)
   Genes: Glce

39. uronyl 2-sulfotransferase, Golgi
   2 3'-phosphoadenosine 5'-phosphosulfate; (2r,3s,4r,5r)-5-(6-amino-9h-purin-9-yl)-4-hydroxy-2-({[(sulfonatooxy)phosphinato]oxy}methyl)oxolan-3-yl phosphate + heparan sulfate, precursor 11 => 2 proton + 2 adenosine 3',5'-bismonophosphate + heparan sulfate, precursor 12  (Golgi apparatus)
   Genes: LOC100760748

40. heparan sulfate 6-sulfotransferase, Golgi apparatus
   3 3'-phosphoadenosine 5'-phosphosulfate; (2r,3s,4r,5r)-5-(6-amino-9h-purin-9-yl)-4-hydroxy-2-({[(sulfonatooxy)phosphinato]oxy}methyl)oxolan-3-yl phosphate + heparan sulfate, precursor 12 => 3 proton + 3 adenosine 3',5'-bismonophosphate + heparan sulfate, precursor 13  (Golgi apparatus)
   Genes: Hs6st3 or Hs6st1 or Hs6st2

41. heparin-glucosamine 3-O-sulfotransferase
   3'-phosphoadenosine 5'-phosphosulfate; (2r,3s,4r,5r)-5-(6-amino-9h-purin-9-yl)-4-hydroxy-2-({[(sulfonatooxy)phosphinato]oxy}methyl)oxolan-3-yl phosphate + heparan sulfate, precursor 13 => proton + adenosine 3',5'-bismonophosphate + heparan sulfate, precursor 14  (Golgi apparatus)
   Genes: Hs3st1 or Hs3st2 or LOC100770573 or Hs3st5 or Hs3st6

42. heparin-glucosamine 3-O-sulfotransferase
   3'-phosphoadenosine 5'-phosphosulfate; (2r,3s,4r,5r)-5-(6-amino-9h-purin-9-yl)-4-hydroxy-2-({[(sulfonatooxy)phosphinato]oxy}methyl)oxolan-3-yl phosphate + heparan sulfate, precursor 14 => proton + adenosine 3',5'-bismonophosphate + heparan sulfate, precursor 15  (Golgi apparatus)
   Genes: Hs3st1 or Hs3st2 or LOC100770573 or Hs3st5 or Hs3st6

43. heparin-glucosamine 3-O-sulfotransferase
   3'-phosphoadenosine 5'-phosphosulfate; (2r,3s,4r,5r)-5-(6-amino-9h-purin-9-yl)-4-hydroxy-2-({[(sulfonatooxy)phosphinato]oxy}methyl)oxolan-3-yl phosphate + heparan sulfate, precursor 15 => proton + adenosine 3',5'-bismonophosphate + heparan sulfate proteoglycan  (Golgi apparatus)
   Genes: Hs3st1 or Hs3st2 or LOC100770573 or Hs3st5 or Hs3st6

44. UDP-xylose:protein xylosyltransferase, endoplasmic reticulum
   udp-d-xylose + protein-linked serine residue (glycosaminoglycan attachment site) => proton + udp c9h11n2o12p2 + xyl-l-ser (protein)  (endoplasmic reticulum)
   Genes: Xylt1 or Xylt2 or LOC107980432

Genes: Csgalnact1, Csgalnact2, Chsy1, Chpf, Chsy3, B3galt6, B4galt7, Dse, Glce, Chpf2, Ext1, Ext2, B3gat1, B3gat3, B3gat2, LOC100758983, LOC100762108, Ndst1, Ndst2, Extl3, Extl2, Extl1, Ust, LOC100760748, Hs3st1, Hs3st2, LOC100770573, Hs3st5, Hs3st6, Chst12, Chst14, Chst13, Chst11, Hs6st3, Hs6st1, Hs6st2, Chst7, Xylt1, Xylt2, LOC107980432